Fatty acid elongation in Paenibacillus mucilaginosus (strain KNP414)
Subsystem of Path2Models BMID000000141518, a genome-scale metabolic model of Paenibacillus mucilaginosus (strain KNP414). It holds 7 reactions and 3 genes.
The model assigns no subsystems; reactions are grouped by the KEGG pathway of their KEGG reaction, so a group may be only a fragment of its pathway. Arrows are two-way because the pipeline did not curate directions.

1. (S)-hydroxyhexanoyl-CoA:NAD+ oxidoreductase, EC 1.1.1.211, 1.1.1.35
   H(+) + NADH(2-) + 3-oxohexanoyl-CoA ⇌ (S)-3-hydroxyhexanoyl-CoA + NAD(+)  (intracellular)
   Genes: KNP414_06057
   KEGG R04748

2. (S)-hydroxyoctanoyl-CoA:NAD+ oxidoreductase, EC 1.1.1.211, 1.1.1.35
   H(+) + NADH(2-) + 3-oxooctanoyl-CoA ⇌ (S)-3-hydroxyoctanoyl-CoA + NAD(+)  (intracellular)
   Genes: KNP414_06057
   KEGG R04745

3. (S)-hydroxydecanoyl-CoA:NAD+ oxidoreductase, EC 1.1.1.211, 1.1.1.35
   H(+) + NADH(2-) + 3-oxodecanoyl-CoA ⇌ (S)-3-hydroxydecanoyl-CoA + NAD(+)  (intracellular)
   Genes: KNP414_06057
   KEGG R04743

4. (S)-3-hydroxydodecanoyl-CoA:NAD+ oxidoreductase, EC 1.1.1.211, 1.1.1.35
   H(+) + NADH(2-) + 3-oxolauroyl-CoA ⇌ (S)-3-hydroxylauroyl-CoA + NAD(+)  (intracellular)
   Genes: KNP414_06057
   KEGG R04741

5. (S)-3-Hydroxytetradecanoyl-CoA:NAD+ oxidoreductase, EC 1.1.1.211, 1.1.1.35
   H(+) + NADH(2-) + 3-oxotetradecanoyl-CoA ⇌ (S)-3-hydroxytetradecanoyl-CoA + NAD(+)  (intracellular)
   Genes: KNP414_06057
   KEGG R04739

6. (S)-3-Hydroxyhexadecanoyl-CoA:NAD+ oxidoreductase, EC 1.1.1.211, 1.1.1.35
   H(+) + NADH(2-) + 3-oxopalmitoyl-CoA(4-) ⇌ NAD(+) + (S)-3-hydroxypalmitoyl-CoA  (intracellular)
   Genes: KNP414_06057
   KEGG R04737

7. Palmitoyl-CoA hydrolase, EC 3.1.2.2, 3.1.2.22
   H2O + palmitoyl-CoA ⇌ H(+) + palmitate + CoA  (intracellular)
   Genes: KNP414_06054 or KNP414_06333
   KEGG R01274